ROS detoxification in Blautia producta DSM 2950
Subsystem of AGORA2 Blautia producta DSM 2950, a genome-scale metabolic model of Blautia producta DSM 2950, version 2.01. It holds 3 reactions and 5 genes.

1. Superoxide Dismutase (SPODM), EC 1.15.1.1
   2 H+ + 2 superoxide → Hydrogen peroxide + O2  (cytosol)
   Genes: g.29565.CDS.3699
   KEGG R00275; MetaNetX MNXR104498

2. hydrogen peroxide reductase (thioredoxin) (THIORDXi), EC 1.11.1.7
   Hydrogen peroxide + Reduced thioredoxin → 2 H2O + Oxidized thioredoxin  (cytosol)
   Genes: g.29565.CDS.2329 or g.29565.CDS.4236 or g.29565.CDS.635
   MetaNetX MNXR84323

3. Hydrogen-Peroxide:Hydrogen-Peroxide Oxidoreductase Ec:1.11.1.6 (r0010)
   2 Hydrogen peroxide → 2 H2O + O2  (cytosol)
   Genes: g.29565.CDS.3358
   MetaNetX MNXR1045